1391726.3 (emmamglass/PATHGENN): genome-scale metabolic model of Helicobacter pylori 26695-1
File 1391726.3.sbml in the GitHub repository emmamglass/PATHGENN.

The model has 766 reactions, 857 metabolites and 460 genes. Metabolites by compartment: cytosol 819, extracellular 38.
The model file names no subsystems; reactions are grouped by the subsystem or pathway that their identifiers have in BiGG, VMH, KEGG or MetaCyc, so a group may be only a fragment of its pathway.

Subsystems (reactions, genes):
- Reactions with no subsystem: 75, 61
- Purine metabolism: 63, 40
- Exchange and demand reactions: 43, 0
- Pyrimidine metabolism: 42, 34
- Fatty acid biosynthesis: 39, 12
- Transport: 35, 0
- Ubiquinone and other terpenoid-quinone biosynthesis: 19, 13
- Lipopolysaccharide biosynthesis: 19, 18
- Cysteine and methionine metabolism: 19, 25
- Phenylalanine, tyrosine and tryptophan biosynthesis: 19, 21
- Glycine, serine and threonine metabolism: 18, 17
- Arginine and proline metabolism: 18, 16
- Amino sugar and nucleotide sugar metabolism: 16, 12
- Glycolysis / Gluconeogenesis: 16, 21
- Folate biosynthesis: 16, 14
- Glycerophospholipid metabolism: 15, 10
- Alanine, aspartate and glutamate metabolism: 15, 14
- Pentose phosphate pathway: 14, 14
- Porphyrin and chlorophyll metabolism: 13, 15
- Terpenoid backbone biosynthesis: 10, 9
- Pantothenate and CoA biosynthesis: 10, 7
- Nicotinate and nicotinamide metabolism: 10, 11
- Thiamine metabolism: 10, 9
- Lysine biosynthesis: 10, 11
- Glutathione metabolism: 9, 5
- Riboflavin metabolism: 8, 6
- Valine, leucine and isoleucine degradation: 8, 3
- Citrate cycle (TCA cycle): 7, 8
- Propanoate metabolism: 7, 11
- Fructose and mannose metabolism: 7, 7
- Phenylalanine metabolism: 6, 7
- Pyruvate metabolism: 6, 8
- Glyoxylate and dicarboxylate metabolism: 6, 11
- Peptidoglycan biosynthesis: 6, 9
- Selenocompound metabolism: 6, 13
- Biotin metabolism: 6, 5
- Methane metabolism: 5, 5
- One carbon pool by folate: 5, 4
- Vitamin B6 metabolism: 5, 5
- Valine, leucine and isoleucine biosynthesis: 5, 1
- Starch and sucrose metabolism: 4, 3
- Drug metabolism - other enzymes: 4, 4
- Aminobenzoate degradation: 4, 5
- Nitrogen metabolism: 4, 7
- Drug metabolism - cytochrome P450: 3, 1
- Glycerolipid metabolism: 3, 3
- Taurine and hypotaurine metabolism: 3, 5
- D-Glutamine and D-glutamate metabolism: 3, 3
- Ether lipid metabolism: 3, 2
- Monoterpenoid biosynthesis: 3, 1
- Nitrotoluene degradation: 3, 2
- Lysine degradation: 3, 0
- Chloroalkane and chloroalkene degradation: 2, 3
- Naphthalene degradation: 2, 1
- Fatty Acid Degradation: 2, 2
- Tyrosine metabolism: 2, 1
- Cyanoamino acid metabolism: 2, 2
- Aminoacyl-tRNA biosynthesis: 2, 3
- D-Alanine metabolism: 2, 2
- Streptomycin biosynthesis: 2, 2
- beta-Alanine metabolism: 2, 3
- Phenylpropanoid biosynthesis: 2, 1
- Tryptophan metabolism: 2, 4
- molybdenum cofactor biosynthesis: 2, 4
- Carbon fixation in photosynthetic organisms: 2, 2
- Sulfur metabolism: 2, 2
- Metabolism of xenobiotics by cytochrome P450: 1, 1
- Retinol metabolism: 1, 1
- enterobacterial common antigen biosynthesis: 1, 1
- Kdo transfer to lipid IVA III (Chlamydia): 1, 3
- cyanate degradation: 1, 3
- Synthesis and degradation of ketone bodies: 1, 3
- Benzoate degradation: 1, 1
- Xylene degradation: 1, 1
- Inositol phosphate metabolism: 1, 1
- Sphingolipid metabolism: 1, 1
- Steroid hormone biosynthesis: 1, 1
- beta-alanine biosynthesis II: 1, 2
- Glycosphingolipid biosynthesis - ganglio series: 1, 1
- Limonene and pinene degradation: 1, 1
- Fatty acid elongation: 1, 1
- Styrene degradation: 1, 2
- Pentose and glucuronate interconversions: 1, 1
- Galactose metabolism: 1, 1
- base-degraded thiamine salvage: 1, 1
- benzoyl-CoA degradation I (aerobic): 1, 1
- superpathway of seleno-compound metabolism: 1, 1
- Biosynthesis of unsaturated fatty acids: 1, 2
- trehalose degradation I (low osmolarity): 1, 1
- Biosynthesis of ansamycins: 1, 1
- S-methyl-5'-thioadenosine degradation III: 1, 1
- superpathway of (Kdo)2-lipid A biosynthesis: 1, 1
- vanillin biosynthesis I: 1, 0
- Toluene degradation: 1, 0
- L-lysine fermentation to acetate and butanoate: 1, 0
- iron reduction and absorption: 1, 0
- pyruvate fermentation to ethanol II: 1, 0
- C4 photosynthetic carbon assimilation cycle, NAD-ME type: 1, 0

Biomass reaction Biomass Reaction: 0.4 Protein biosynthesis + 0.15 RNA transcription + 0.05 DNA replication + 0.05 Lipid + 0.2 Cofactor Pool + 20 H2O + 20 ATP => Biomass + 20 ADP + 20 Phosphate